One subsystem of m2GEM (ssbio/Alveolar-Macrophage), a genome-scale metabolic model of Homo sapiens: 1019 reactions (part 1 of 3).

1. MAR07108
   benzo[a]pyrene [extracellular] <-> benzo[a]pyrene [boundary]

2. MAR07110
   naphthalene [extracellular] <-> naphthalene [boundary]

3. MAR07112
   aflatoxin B1 [extracellular] <-> aflatoxin B1 [boundary]

4. MAR07114
   trichloroethene [extracellular] <-> trichloroethene [boundary]

5. MAR07116
   bromobenzene [extracellular] <-> bromobenzene [boundary]

6. MAR07118
   7,12-dimethylbenz[a]anthracene [extracellular] <-> 7,12-dimethylbenz[a]anthracene [boundary]

7. MAR07120
   4-(n-nitrosomethylamino)-1-(3-pyridyl)-1-butanone [extracellular] <-> 4-(n-nitrosomethylamino)-1-(3-pyridyl)-1-butanone [boundary]

8. MAR07122
   1-nitronaphthalene [extracellular] <-> 1-nitronaphthalene [boundary]

9. MAR07124
   1,1-dichloroethylene [extracellular] <-> 1,1-dichloroethylene [boundary]

10. MAR07126
   1,2-dibromoethane [extracellular] <-> 1,2-dibromoethane [boundary]

11. MAR09024
   chylomicron [extracellular] <-> chylomicron [boundary]

12. MAR09032
   SMCFA-blood-pool [extracellular] <-> SMCFA-blood-pool [boundary]

13. MAR09808
   propanoate [extracellular] <-> propanoate [boundary]

14. MAR09809
   butyrate [extracellular] <-> butyrate [boundary]

15. MAR09810
   valeric acid [extracellular] <-> valeric acid [boundary]

16. MAR09811
   hexanoic acid [extracellular] <-> hexanoic acid [boundary]

17. MAR09812
   heptylic acid [extracellular] <-> heptylic acid [boundary]

18. MAR09813
   octanoic acid [extracellular] <-> octanoic acid [boundary]

19. MAR09814
   nonanoic acid [extracellular] <-> nonanoic acid [boundary]

20. MAR09815
   decanoic acid [extracellular] <-> decanoic acid [boundary]

21. MAR09816
   undecylic acid [extracellular] <-> undecylic acid [boundary]

22. MAR09033
   NEFA blood pool in [extracellular] <-> NEFA blood pool in [boundary]

23. MAR09034
   glucose [extracellular] <-> glucose [boundary]

24. MAR09035
   linoleate [extracellular] <-> linoleate [boundary]

25. MAR09036
   linolenate [extracellular] <-> linolenate [boundary]

26. MAR09037
   phytanic acid [extracellular] <-> phytanic acid [boundary]

27. MAR09038
   histidine [extracellular] <-> histidine [boundary]

28. MAR09039
   isoleucine [extracellular] <-> isoleucine [boundary]

29. MAR09040
   leucine [extracellular] <-> leucine [boundary]

30. MAR09041
   lysine [extracellular] <-> lysine [boundary]

31. MAR09042
   methionine [extracellular] <-> methionine [boundary]

32. MAR09043
   phenylalanine [extracellular] <-> phenylalanine [boundary]

33. MAR09044
   threonine [extracellular] <-> threonine [boundary]

34. MAR09045
   tryptophan [extracellular] <-> tryptophan [boundary]

35. MAR09046
   valine [extracellular] <-> valine [boundary]

36. MAR09047
   H2O [extracellular] <-> H2O [boundary]

37. MAR09048
   O2 [extracellular] <-> O2 [boundary]

38. MAR09049
   VLDL [extracellular] <-> VLDL [boundary]

39. MAR09050
   HDL [extracellular] <-> HDL [boundary]

40. MAR09051
   LDL [extracellular] <-> LDL [boundary]

41. MAR09052
   chylomicron remnant [extracellular] <-> chylomicron remnant [boundary]

42. MAR09053
   VLDL remnant [extracellular] <-> VLDL remnant [boundary]

43. MAR09054
   HDL remnant [extracellular] <-> HDL remnant [boundary]

44. MAR09055
   LDL remnant [extracellular] <-> LDL remnant [boundary]

45. MAR09058
   CO2 [extracellular] <-> CO2 [boundary]

46. MAR09061
   alanine [extracellular] <-> alanine [boundary]

47. MAR09062
   asparagine [extracellular] <-> asparagine [boundary]

48. MAR09063
   glutamine [extracellular] <-> glutamine [boundary]

49. MAR09064
   tyrosine [extracellular] <-> tyrosine [boundary]

50. MAR09065
   cysteine [extracellular] <-> cysteine [boundary]

51. MAR09066
   arginine [extracellular] <-> arginine [boundary]

52. MAR09067
   glycine [extracellular] <-> glycine [boundary]

53. MAR09068
   proline [extracellular] <-> proline [boundary]

54. MAR09069
   serine [extracellular] <-> serine [boundary]

55. MAR09070
   aspartate [extracellular] <-> aspartate [boundary]

56. MAR09071
   glutamate [extracellular] <-> glutamate [boundary]

57. MAR09072
   Pi [extracellular] <-> Pi [boundary]

58. MAR09073
   NH3 [extracellular] <-> NH3 [boundary]

59. MAR09074
   sulfate [extracellular] <-> sulfate [boundary]

60. MAR09075
   urate [extracellular] <-> urate [boundary]

61. MAR09076
   Fe2+ [extracellular] <-> Fe2+ [boundary]

62. MAR09077
   Na+ [extracellular] <-> Na+ [boundary]

63. MAR09078
   HCO3- [extracellular] <-> HCO3- [boundary]

64. MAR09079
   H+ [extracellular] <-> H+ [boundary]

65. MAR09080
   zinc [extracellular] <-> zinc [boundary]

66. MAR09081
   K+ [extracellular] <-> K+ [boundary]

67. MAR09082
   Ca2+ [extracellular] <-> Ca2+ [boundary]

68. MAR09083
   choline [extracellular] <-> choline [boundary]

69. MAR09084
   ethanolamine [extracellular] <-> ethanolamine [boundary]

70. MAR09085
   glycerol [extracellular] <-> glycerol [boundary]

71. MAR09086
   acetate [extracellular] <-> acetate [boundary]

72. MAR09087
   ornithine [extracellular] <-> ornithine [boundary]

73. MAR09088
   sulfite [extracellular] <-> sulfite [boundary]

74. MAR09091
   4-aminobutyrate [extracellular] <-> 4-aminobutyrate [boundary]

75. MAR09092
   dopamine [extracellular] <-> dopamine [boundary]

76. MAR09093
   noradrenaline [extracellular] <-> noradrenaline [boundary]

77. MAR09094
   5-hydroxy-L-tryptophan [extracellular] <-> 5-hydroxy-L-tryptophan [boundary]

78. MAR09095
   adrenaline [extracellular] <-> adrenaline [boundary]

79. MAR09096
   Fe3+ [extracellular] <-> Fe3+ [boundary]

80. MAR09097
   D-aspartate [extracellular] <-> D-aspartate [boundary]

81. MAR09098
   D-alanine [extracellular] <-> D-alanine [boundary]

82. MAR09099
   ethanol [extracellular] <-> ethanol [boundary]

83. MAR09100
   5-formyl-THF [extracellular] <-> 5-formyl-THF [boundary]

84. MAR09101
   PNP [extracellular] <-> PNP [boundary]

85. MAR09103
   H2S [extracellular] <-> H2S [boundary]

86. MAR09104
   1-methylnicotinamide [extracellular] <-> 1-methylnicotinamide [boundary]

87. MAR09105
   thiamin-P [extracellular] <-> thiamin-P [boundary]

88. MAR09106
   thiamin-PPP [extracellular] <-> thiamin-PPP [boundary]

89. MAR09107
   heme [extracellular] <-> heme [boundary]

90. MAR09108
   dihydroneopterin [extracellular] <-> dihydroneopterin [boundary]

91. MAR09109
   biotin [extracellular] <-> biotin [boundary]

92. MAR09110
   biocytin [extracellular] <-> biocytin [boundary]

93. MAR09111
   heparan sulfate proteoglycan [extracellular] <-> heparan sulfate proteoglycan [boundary]

94. MAR09113
   keratan sulfate I [extracellular] <-> keratan sulfate I [boundary]

95. MAR09114
   keratan sulfate I, degradation product 1 [extracellular] <-> keratan sulfate I, degradation product 1 [boundary]

96. MAR09115
   keratan sulfate II (core 2-linked) [extracellular] <-> keratan sulfate II (core 2-linked) [boundary]

97. MAR09116
   keratan sulfate II (core 4-linked) [extracellular] <-> keratan sulfate II (core 4-linked) [boundary]

98. MAR09117
   chondroitin sulfate A (GalNAc4S-GlcA) proteoglycan [extracellular] <-> chondroitin sulfate A (GalNAc4S-GlcA) proteoglycan [boundary]

99. MAR09118
   chondroitin sulfate B - dermatan sulfate (IdoA2S-GalNAc4S) proteoglycan [extracellular] <-> chondroitin sulfate B - dermatan sulfate (IdoA2S-GalNAc4S) proteoglycan [boundary]

100. MAR09119
   chondroitin sulfate C (GalNAc6S-GlcA) proteoglycan [extracellular] <-> chondroitin sulfate C (GalNAc6S-GlcA) proteoglycan [boundary]

101. MAR09120
   chondroitin sulfate D (GlcNAc6S-GlcA2S) proteoglycan [extracellular] <-> chondroitin sulfate D (GlcNAc6S-GlcA2S) proteoglycan [boundary]

102. MAR09121
   chondroitin sulfate E (GalNAc4,6diS-GlcA) proteoglycan [extracellular] <-> chondroitin sulfate E (GalNAc4,6diS-GlcA) proteoglycan [boundary]

103. MAR09122
   hyaluronate [extracellular] <-> hyaluronate [boundary]

104. MAR09123
   hyaluronan biosynthesis, precursor 1 [extracellular] <-> hyaluronan biosynthesis, precursor 1 [boundary]

105. MAR09124
   de-Fuc form of PA6 [extracellular] <-> de-Fuc form of PA6 [boundary]

106. MAR09125
   PA6 [extracellular] <-> PA6 [boundary]

107. MAR09126
   n2m2nmasn [extracellular] <-> n2m2nmasn [boundary]

108. MAR09129
   estradiol-17beta 3-glucuronide [extracellular] <-> estradiol-17beta 3-glucuronide [boundary]

109. MAR09132
   acetoacetate [extracellular] <-> acetoacetate [boundary]

110. MAR09133
   pyruvate [extracellular] <-> pyruvate [boundary]

111. MAR09134
   (R)-3-hydroxybutanoate [extracellular] <-> (R)-3-hydroxybutanoate [boundary]

112. MAR09135
   L-lactate [extracellular] <-> L-lactate [boundary]

113. MAR09136
   D-lactate [extracellular] <-> D-lactate [boundary]

114. MAR09137
   mannose [extracellular] <-> mannose [boundary]

115. MAR09139
   fructose [extracellular] <-> fructose [boundary]
   Evidence: PMID 9686924

116. MAR09140
   galactose [extracellular] <-> galactose [boundary]

117. MAR09141
   ADP-ribose [extracellular] <-> ADP-ribose [boundary]

118. MAR09142
   nicotinate [extracellular] <-> nicotinate [boundary]

119. MAR09143
   riboflavin [extracellular] <-> riboflavin [boundary]

120. MAR09144
   pyridoxine [extracellular] <-> pyridoxine [boundary]

121. MAR09145
   pantothenate [extracellular] <-> pantothenate [boundary]

122. MAR09146
   folate [extracellular] <-> folate [boundary]
   Evidence: PMID 14739191, 14977409, 14998787, 16109384, 16171773, 16750224

123. MAR09147
   retinol [extracellular] <-> retinol [boundary]

124. MAR09148
   iodide [extracellular] <-> iodide [boundary]

125. MAR09149
   nitrite [extracellular] <-> nitrite [boundary]

126. MAR09150
   chloride [extracellular] <-> chloride [boundary]

127. MAR09151
   alpha-tocopherol [extracellular] <-> alpha-tocopherol [boundary]

128. MAR09152
   alpha-tocotrienol [extracellular] <-> alpha-tocotrienol [boundary]

129. MAR09153
   gamma-tocopherol [extracellular] <-> gamma-tocopherol [boundary]

130. MAR09154
   gamma-tocotrienol [extracellular] <-> gamma-tocotrienol [boundary]

131. MAR09155
   ITP [extracellular] <-> ITP [boundary]

132. MAR09156
   dITP [extracellular] <-> dITP [boundary]

133. MAR09158
   ascorbate [extracellular] <-> ascorbate [boundary]

134. MAR09159
   thiamin [extracellular] <-> thiamin [boundary]
   Evidence: PMID 12488043, 14977409

135. MAR09160
   hydrogen-cyanide [extracellular] <-> hydrogen-cyanide [boundary]

136. MAR09161
   homoserine [extracellular] <-> homoserine [boundary]
   Evidence: PMID 12930836, 16288981, 911815, 10049700, 10574970, 11389679, 11557028, 11564694, 12824232, 14574404

137. MAR09162
   lepidimoide [extracellular] <-> lepidimoide [boundary]

138. MAR09163
   leukotriene F4 [extracellular] <-> leukotriene F4 [boundary]

139. MAR09165
   oxalate [extracellular] <-> oxalate [boundary]

140. MAR09166
   chitin-component [extracellular] <-> chitin-component [boundary]
   Evidence: PMID 17267599

141. MAR09167
   lipoic acid [extracellular] <-> lipoic acid [boundary]

142. MAR09168
   glucosamine [extracellular] <-> glucosamine [boundary]
   Evidence: PMID 12750891

143. MAR09169
   selenate [extracellular] <-> selenate [boundary]

144. MAR09171
   2-acetyl-1-alkyl-sn-glycero-3-phosphocholine [extracellular] <-> 2-acetyl-1-alkyl-sn-glycero-3-phosphocholine [boundary]

145. MAR09172
   1-organyl-2-lyso-sn-glycero-3-phosphocholine [extracellular] <-> 1-organyl-2-lyso-sn-glycero-3-phosphocholine [boundary]

146. MAR09201
   citrulline [extracellular] <-> citrulline [boundary]

147. MAR09202
   apoC-lys [extracellular] <-> apoC-lys [boundary]

148. MAR09203
   D-xylose [extracellular] <-> D-xylose [boundary]

149. MAR09204
   glycophosphatidylinositol-(GPI)-anchored-protein-precursor [extracellular] <-> glycophosphatidylinositol-(GPI)-anchored-protein-precursor [boundary]

150. MAR09205
   10-formyl-THF [extracellular] <-> 10-formyl-THF [boundary]

151. MAR09206
   10-formyl-THF-glu(5) [extracellular] <-> 10-formyl-THF-glu(5) [boundary]

152. MAR09207
   10-formyl-THF-glu(6) [extracellular] <-> 10-formyl-THF-glu(6) [boundary]

153. MAR09208
   10-formyl-THF-glu(7) [extracellular] <-> 10-formyl-THF-glu(7) [boundary]

154. MAR09216
   2-hydroxybutyrate [extracellular] <-> 2-hydroxybutyrate [boundary]

155. MAR09219
   L-dopa [extracellular] <-> L-dopa [boundary]

156. MAR09220
   cGMP [extracellular] <-> cGMP [boundary]

157. MAR09230
   5alpha-dihydrotestosterone-glucuronide [extracellular] <-> 5alpha-dihydrotestosterone-glucuronide [boundary]

158. MAR09232
   pentaglutamyl-folate(DHF) [extracellular] <-> pentaglutamyl-folate(DHF) [boundary]

159. MAR09234
   5-methyl-THF [extracellular] <-> 5-methyl-THF [boundary]

160. MAR09235
   pentaglutamyl-folate(THF) [extracellular] <-> pentaglutamyl-folate(THF) [boundary]

161. MAR09236
   hexaglutamyl-folate(DHF) [extracellular] <-> hexaglutamyl-folate(DHF) [boundary]

162. MAR09238
   hexaglutamyl-folate(THF) [extracellular] <-> hexaglutamyl-folate(THF) [boundary]

163. MAR09239
   heptaglutamyl-folate(DHF) [extracellular] <-> heptaglutamyl-folate(DHF) [boundary]

164. MAR09240
   heptaglutamyl-folate(THF) [extracellular] <-> heptaglutamyl-folate(THF) [boundary]

165. MAR09243
   acetone [extracellular] <-> acetone [boundary]

166. MAR09246
   N-acetylglucosamine [extracellular] <-> N-acetylglucosamine [boundary]

167. MAR09247
   acetylcholine [extracellular] <-> acetylcholine [boundary]

168. MAR09253
   adenine [extracellular] <-> adenine [boundary]

169. MAR09254
   adenosine [extracellular] <-> adenosine [boundary]

170. MAR09255
   ADP [extracellular] <-> ADP [boundary]

171. MAR09256
   ADP-ribose-2-phosphate [extracellular] <-> ADP-ribose-2-phosphate [boundary]

172. MAR09257
   etiocholan-3alpha-ol-17-one 3-glucuronide [extracellular] <-> etiocholan-3alpha-ol-17-one 3-glucuronide [boundary]

173. MAR09258
   1-alkyl-2-lysoglycerol-3-phosphocholine [extracellular] <-> 1-alkyl-2-lysoglycerol-3-phosphocholine [boundary]

174. MAR09259
   AKG [extracellular] <-> AKG [boundary]

175. MAR09260
   beta-alanine [extracellular] <-> beta-alanine [boundary]

176. MAR09262
   AMP [extracellular] <-> AMP [boundary]

177. MAR09264
   androsterone-glucuronide [extracellular] <-> androsterone-glucuronide [boundary]

178. MAR09265
   antipyrine [extracellular] <-> antipyrine [boundary]

179. MAR09267
   (+)-alpha-pinene [extracellular] <-> (+)-alpha-pinene [boundary]

180. MAR09268
   20alpha-hydroxy-4-pregnen-3-one [extracellular] <-> 20alpha-hydroxy-4-pregnen-3-one [boundary]

181. MAR09269
   aquacob(III)alamin [extracellular] <-> aquacob(III)alamin [boundary]

182. MAR09270
   L-arabinose [extracellular] <-> L-arabinose [boundary]

183. MAR09271
   bilirubin-bisglucuronoside [extracellular] <-> bilirubin-bisglucuronoside [boundary]

184. MAR09272
   bilirubin-monoglucuronoside [extracellular] <-> bilirubin-monoglucuronoside [boundary]

185. MAR09273
   bilirubin [extracellular] <-> bilirubin [boundary]

186. MAR09275
   cAMP [extracellular] <-> cAMP [boundary]

187. MAR09276
   beta-carotene [extracellular] <-> beta-carotene [boundary]

188. MAR09279
   cys-gly [extracellular] <-> cys-gly [boundary]

189. MAR09280
   cholate [extracellular] <-> cholate [boundary]

190. MAR09281
   glycocholate [extracellular] <-> glycocholate [boundary]

191. MAR09282
   taurocholate [extracellular] <-> taurocholate [boundary]

192. MAR09283
   glycochenodeoxycholate [extracellular] <-> glycochenodeoxycholate [boundary]

193. MAR09284
   taurochenodeoxycholate [extracellular] <-> taurochenodeoxycholate [boundary]

194. MAR09285
   cholesterol [extracellular] <-> cholesterol [boundary]

195. MAR09286
   citrate [extracellular] <-> citrate [boundary]

196. MAR09287
   CMP [extracellular] <-> CMP [boundary]

197. MAR09289
   coumarin [extracellular] <-> coumarin [boundary]

198. MAR09290
   creatine [extracellular] <-> creatine [boundary]

199. MAR09291
   cytosine [extracellular] <-> cytosine [boundary]

200. MAR09292
   L-carnitine [extracellular] <-> L-carnitine [boundary]

201. MAR09293
   cortisol [extracellular] <-> cortisol [boundary]

202. MAR09295
   cytidine [extracellular] <-> cytidine [boundary]

203. MAR09296
   deoxycytidine [extracellular] <-> deoxycytidine [boundary]

204. MAR09297
   deoxyadenosine [extracellular] <-> deoxyadenosine [boundary]

205. MAR09299
   debrisoquin [extracellular] <-> debrisoquin [boundary]

206. MAR09300
   deoxyguanosine [extracellular] <-> deoxyguanosine [boundary]

207. MAR09301
   dehydroascorbic acid [extracellular] <-> dehydroascorbic acid [boundary]

208. MAR09302
   dehydroepiandrosterone sulfate [extracellular] <-> dehydroepiandrosterone sulfate [boundary]

209. MAR09303
   dihydrofolate [extracellular] <-> dihydrofolate [boundary]

210. MAR09304
   digalactosylceramidesulfate [extracellular] <-> digalactosylceramidesulfate [boundary]

211. MAR09305
   deoxyinosine [extracellular] <-> deoxyinosine [boundary]

212. MAR09310
   deoxyuridine [extracellular] <-> deoxyuridine [boundary]

213. MAR09312
   ebastine [extracellular] <-> ebastine [boundary]

214. MAR09315
   16-glucuronide-estriol [extracellular] <-> 16-glucuronide-estriol [boundary]

215. MAR09316
   estrone-glucuronide [extracellular] <-> estrone-glucuronide [boundary]

216. MAR09317
   estrone 3-sulfate [extracellular] <-> estrone 3-sulfate [boundary]

217. MAR09318
   formate [extracellular] <-> formate [boundary]

218. MAR09330
   6-deoxy-L-galactose [extracellular] <-> 6-deoxy-L-galactose [boundary]

219. MAR09338
   (5-L-glutamyl)-L-amino acid [extracellular] <-> (5-L-glutamyl)-L-amino acid [boundary]

220. MAR09340
   GDP [extracellular] <-> GDP [boundary]

221. MAR09341
   betaine [extracellular] <-> betaine [boundary]

222. MAR09343
   GMP [extracellular] <-> GMP [boundary]

223. MAR09346
   GQ1b [extracellular] <-> GQ1b [boundary]

224. MAR09348
   guanosine [extracellular] <-> guanosine [boundary]

225. MAR09350
   GSSG [extracellular] <-> GSSG [boundary]

226. MAR09351
   GSH [extracellular] <-> GSH [boundary]

227. MAR09352
   GTP [extracellular] <-> GTP [boundary]

228. MAR09353
   guanine [extracellular] <-> guanine [boundary]

229. MAR09354
   H2O2 [extracellular] <-> H2O2 [boundary]

230. MAR09358
   hypoxanthine [extracellular] <-> hypoxanthine [boundary]

231. MAR09359
   IDP [extracellular] <-> IDP [boundary]

232. MAR09360
   IMP [extracellular] <-> IMP [boundary]

233. MAR09361
   inositol [extracellular] <-> inositol [boundary]

234. MAR09362
   inosine [extracellular] <-> inosine [boundary]

235. MAR09363
   cystine [extracellular] <-> cystine [boundary]

236. MAR09364
   leukotriene A4 [extracellular] <-> leukotriene A4 [boundary]

237. MAR09365
   leukotriene B4 [extracellular] <-> leukotriene B4 [boundary]

238. MAR09366
   leukotriene C4 [extracellular] <-> leukotriene C4 [boundary]

239. MAR09367
   LTD4 [extracellular] <-> LTD4 [boundary]

240. MAR09368
   leukotriene E4 [extracellular] <-> leukotriene E4 [boundary]

241. MAR09369
   limonene [extracellular] <-> limonene [boundary]

242. MAR09370
   maltose [extracellular] <-> maltose [boundary]

243. MAR09371
   maltotriose [extracellular] <-> maltotriose [boundary]

244. MAR09376
   NAD+ [extracellular] <-> NAD+ [boundary]

245. MAR09377
   NADP+ [extracellular] <-> NADP+ [boundary]

246. MAR09378
   nicotinamide [extracellular] <-> nicotinamide [boundary]

247. MAR09379
   nifedipine [extracellular] <-> nifedipine [boundary]

248. MAR09383
   O2- [extracellular] <-> O2- [boundary]

249. MAR09386
   hydroxide [extracellular] <-> hydroxide [boundary]

250. MAR09387
   omeprazole [extracellular] <-> omeprazole [boundary]

251. MAR09394
   D-proline [extracellular] <-> D-proline [boundary]

252. MAR09395
   prostaglandin D2 [extracellular] <-> prostaglandin D2 [boundary]

253. MAR09396
   prostaglandin E1 [extracellular] <-> prostaglandin E1 [boundary]

254. MAR09397
   prostaglandin E2 [extracellular] <-> prostaglandin E2 [boundary]

255. MAR09398
   prostaglandin F2alpha [extracellular] <-> prostaglandin F2alpha [boundary]

256. MAR09399
   pyridoxamine [extracellular] <-> pyridoxamine [boundary]

257. MAR09404
   retinoate [extracellular] <-> retinoate [boundary]

258. MAR09407
   D-serine [extracellular] <-> D-serine [boundary]

259. MAR09411
   sphingosine-1-phosphate [extracellular] <-> sphingosine-1-phosphate [boundary]

260. MAR09412
   serotonin [extracellular] <-> serotonin [boundary]

261. MAR09413
   starch structure 1 [extracellular] <-> starch structure 1 [boundary]

262. MAR09414
   starch structure 2 [extracellular] <-> starch structure 2 [boundary]

263. MAR09415
   succinate [extracellular] <-> succinate [boundary]

264. MAR09416
   sucrose [extracellular] <-> sucrose [boundary]

265. MAR09417
   D-tagatose [extracellular] <-> D-tagatose [boundary]

266. MAR09418
   taurine [extracellular] <-> taurine [boundary]

267. MAR09419
   paclitaxel [extracellular] <-> paclitaxel [boundary]

268. MAR09420
   thiocyanate [extracellular] <-> thiocyanate [boundary]

269. MAR09421
   THF [extracellular] <-> THF [boundary]

270. MAR09422
   thymine [extracellular] <-> thymine [boundary]

271. MAR09423
   thymidine [extracellular] <-> thymidine [boundary]

272. MAR09424
   thyroxine [extracellular] <-> thyroxine [boundary]

273. MAR09425
   tolbutamide [extracellular] <-> tolbutamide [boundary]

274. MAR09426
   trehalose [extracellular] <-> trehalose [boundary]

275. MAR09427
   triiodothyronine [extracellular] <-> triiodothyronine [boundary]

276. MAR09430
   testosterone glucuronide [extracellular] <-> testosterone glucuronide [boundary]

277. MAR09432
   thiosulfate [extracellular] <-> thiosulfate [boundary]

278. MAR09435
   UDP [extracellular] <-> UDP [boundary]

279. MAR09436
   UMP [extracellular] <-> UMP [boundary]

280. MAR09437
   uracil [extracellular] <-> uracil [boundary]

281. MAR09438
   urea [extracellular] <-> urea [boundary]

282. MAR09439
   uridine [extracellular] <-> uridine [boundary]

283. MAR09440
   UTP [extracellular] <-> UTP [boundary]

284. MAR09441
   vitamin D2 [extracellular] <-> vitamin D2 [boundary]

285. MAR09447
   galactosylglycerol [extracellular] <-> galactosylglycerol [boundary]

286. MAR09448
   maltodecaose [extracellular] <-> maltodecaose [boundary]

287. MAR09450
   XTP [extracellular] <-> XTP [boundary]

288. MAR09453
   etiocholanolone [extracellular] <-> etiocholanolone [boundary]

289. MAR09454
   D-ornithine [extracellular] <-> D-ornithine [boundary]

290. MAR09455
   D-arginine [extracellular] <-> D-arginine [boundary]

291. MAR09456
   ADP-glucose [extracellular] <-> ADP-glucose [boundary]

292. MAR09457
   ADP-mannose [extracellular] <-> ADP-mannose [boundary]

293. MAR09458
   D-ribulose [extracellular] <-> D-ribulose [boundary]

294. MAR09460
   creatinine [extracellular] <-> creatinine [boundary]

295. MAR09682
   4-nitrophenyl-phosphate [extracellular] <-> 4-nitrophenyl-phosphate [boundary]

296. MAR09683
   5-L-gamma-glutamyl [extracellular] <-> 5-L-gamma-glutamyl [boundary]

297. MAR09684
   agmatine [extracellular] <-> agmatine [boundary]

298. MAR09685
   D-glucitol [extracellular] <-> D-glucitol [boundary]

299. MAR09690
   orotate [extracellular] <-> orotate [boundary]

300. MAR09692
   spermine dialdehyde [extracellular] <-> spermine dialdehyde [boundary]

301. MAR09694
   homovanillate [extracellular] <-> homovanillate [boundary]

302. MAR09701
   coproporphyrin I [extracellular] <-> coproporphyrin I [boundary]

303. MAR09702
   coproporphyrin III [extracellular] <-> coproporphyrin III [boundary]

304. MAR09715
   spermine [extracellular] <-> spermine [boundary]

305. MAR09730
   albumin [extracellular] <-> albumin [boundary]

306. Exchange of Adrenic Acid
   adrenic acid [extracellular] <-> adrenic acid [boundary]

307. Exchange of Arachidate
   eicosanoate [extracellular] <-> eicosanoate [boundary]

308. Exchange of Nc20:4
   arachidonate [extracellular] <-> arachidonate [boundary]

309. Exchange of ATP
   ATP [extracellular] <-> ATP [boundary]

310. Exchange of Clupanodonic Acid (Docosapentaenoic (N-3))
   DPA [extracellular] <-> DPA [boundary]

311. Exchange of Nc22:6
   DHA [extracellular] <-> DHA [boundary]

312. Exchange of Docosa-4, 7, 10, 13, 16-Pentaenoic Acid (N-6)
   (4Z,7Z,10Z,13Z,16Z)-DPA [extracellular] <-> (4Z,7Z,10Z,13Z,16Z)-DPA [boundary]

313. Exchange of Dihomo-Gamma-Linolenic Acid (N-6)
   dihomo-gamma-linolenate [extracellular] <-> dihomo-gamma-linolenate [boundary]

314. Exchange of Eicosatetranoic Acid
   omega-3-arachidonic acid [extracellular] <-> omega-3-arachidonic acid [boundary]

315. Exchange of Elaidic Acid
   elaidate [extracellular] <-> elaidate [boundary]

316. Exchange of Glycogen, Structure 2 (Glycogenin-1, 6-{7[1, 4-Glc], 4[1, 4-Glc]})
   glycogenin G4G7 [extracellular] <-> glycogenin G4G7 [boundary]

317. Exchange of Glycogen, Structure 4 (Glycogenin-1, 6-{2[1, 4-Glc], [1, 4-Glc]})
   Glycogen, Structure 4 (Glycogenin-1,6-{2[1,4-Glc], [1,4-Glc]}) [extracellular] <-> Glycogen, Structure 4 (Glycogenin-1,6-{2[1,4-Glc], [1,4-Glc]}) [boundary]

318. Exchange of Glycogen, Structure 5 (Glycogenin-2[1, 4-Glc])
   Glycogen, Structure 5 (Glycogenin-2[1,4-Glc]) [extracellular] <-> Glycogen, Structure 5 (Glycogenin-2[1,4-Glc]) [boundary]

319. Exchange of Hexadecanoate (N-C16:0)
   palmitate [extracellular] <-> palmitate [boundary]

320. Exchange of Hexadecenoate (N-C16:1)
   palmitolate [extracellular] <-> palmitolate [boundary]

321. Exchange of Hexacosanoate (N-C26:0)
   cerotic acid [extracellular] <-> cerotic acid [boundary]

322. Exchange of Histamine
   histamine [extracellular] <-> histamine [boundary]

323. Exchange of Heptadecanoate
   margaric acid [extracellular] <-> margaric acid [boundary]

324. Exchange of Lignoceric Acid
   lignocerate [extracellular] <-> lignocerate [boundary]

325. Exchange of Linoelaidic Acid
   (6Z,9Z)-octadecadienoic acid [extracellular] <-> (6Z,9Z)-octadecadienoic acid [boundary]

326. Exchange of Gamma-Linolenic Acid
   gamma-linolenate [extracellular] <-> gamma-linolenate [boundary]

327. Exchange of Lysophosphatidylcholine
   2-lysolecithin pool [extracellular] <-> 2-lysolecithin pool [boundary]

328. Exchange of Nervonic Acid
   nervonic acid [extracellular] <-> nervonic acid [boundary]

329. Exchange of Octadecanoate (N-C18:0)
   stearate [extracellular] <-> stearate [boundary]

330. Exchange of Octadecenoate (N-C18:1)
   oleate [extracellular] <-> oleate [boundary]

331. Exchange of Phosphatidylcholine (Homo Sapiens)
   PC-LD pool [extracellular] <-> PC-LD pool [boundary]

332. Exchange of Phosphatidylethanolamine
   PE-LD pool [extracellular] <-> PE-LD pool [boundary]

333. Exchange of Phosphatidylglycerol (Homo Sapiens)
   PG-CL pool [extracellular] <-> PG-CL pool [boundary]

334. Exchange of Phosphatidylserine (Homo Sapiens)
   PS-LD pool [extracellular] <-> PS-LD pool [boundary]

335. Exchange of Pentadecanoate
   pentadecylic acid [extracellular] <-> pentadecylic acid [boundary]

336. Exchange of Stearidonic Acid
   stearidonic acid [extracellular] <-> stearidonic acid [boundary]

337. Exchange of Triacylglycerol (Homo Sapiens)
   TAG-VLDL pool [extracellular] <-> TAG-VLDL pool [boundary]

338. Exchange of Tetracosahexaenoic Acid, N-3
   (6Z,9Z,12Z,15Z,18Z,21Z)-THA [extracellular] <-> (6Z,9Z,12Z,15Z,18Z,21Z)-THA [boundary]

339. Exchange of Tetracosapentaenoic Acid, N-3
   (9Z,12Z,15Z,18Z,21Z)-TPA [extracellular] <-> (9Z,12Z,15Z,18Z,21Z)-TPA [boundary]

340. Exchange of Tetracosapentaenoic Acid, N-6
   (6Z,9Z,12Z,15Z,18Z)-TPA [extracellular] <-> (6Z,9Z,12Z,15Z,18Z)-TPA [boundary]

341. Exchange of Tetracosatetraenoic Acid N-6
   (9Z,12Z,15Z,18Z)-TTA [extracellular] <-> (9Z,12Z,15Z,18Z)-TTA [boundary]

342. Exchange of Timnodonic Acid
   EPA [extracellular] <-> EPA [boundary]

343. Exchange of Tetradecanoate (N-C14:0)
   myristic acid [extracellular] <-> myristic acid [boundary]

344. Exchange of Vaccenic Acid
   cis-vaccenic acid [extracellular] <-> cis-vaccenic acid [boundary]

345. Exchange of Cholesterol Ester (from FullR2)
   cholesterol-ester pool [extracellular] <-> cholesterol-ester pool [boundary]

346. Exchange of 4-Ammoniobutanal
   4-aminobutanal [extracellular] <-> 4-aminobutanal [boundary]

347. Exchange of 7, 8-Dihydroneopterin 3-Triphosphate
   6-[(1S,2R)-1,2-dihydroxy-3-triphosphooxypropyl]-7,8-dihydropterin [extracellular] <-> 6-[(1S,2R)-1,2-dihydroxy-3-triphosphooxypropyl]-7,8-dihydropterin [boundary]

348. Exchange of CTP
   CTP [extracellular] <-> CTP [boundary]

349. Exchange of dGMP
   dGMP [extracellular] <-> dGMP [boundary]

350. Exchange of dGTP
   dGTP [extracellular] <-> dGTP [boundary]

351. Exchange of Glycerone
   glycerone [extracellular] <-> glycerone [boundary]

352. Exchange of Glycerone Phosphate
   DHAP [extracellular] <-> DHAP [boundary]

353. Exchange of dTMP
   dTMP [extracellular] <-> dTMP [boundary]

354. Exchange of dTTP
   dTTP [extracellular] <-> dTTP [boundary]

355. Exchange of Flavin Adenine Dinucleotide Oxidized
   FAD [extracellular] <-> FAD [boundary]

356. Exchange of Alpha-D-Glucose 1-Phosphate
   glucose-1-phosphate [extracellular] <-> glucose-1-phosphate [boundary]

357. Exchange of Isomaltose
   isomaltose [extracellular] <-> isomaltose [boundary]

358. Exchange of Gamma-Glutamyl-Beta-Cyanoalanine
   gamma-glutamyl-beta-cyanoalanine [extracellular] <-> gamma-glutamyl-beta-cyanoalanine [boundary]

359. Exchange of Uroporphyrinogeni
   uroporphyrinogen I [extracellular] <-> uroporphyrinogen I [boundary]

360. Exchange of Coproporphyrinogeni
   coproporphyrinogen I [extracellular] <-> coproporphyrinogen I [boundary]

361. Exchange of Gamma-Glutamyl-3-Aminopropiononitrile
   gamma-glutamyl-3-aminopropiononitrile [extracellular] <-> gamma-glutamyl-3-aminopropiononitrile [boundary]

362. Exchange of Gm2-Pool
   GM2 [extracellular] <-> GM2 [boundary]

363. Exchange of 5-O-Phosphonato-Alpha-D-Ribofuranosyl Diphosphate
   PRPP [extracellular] <-> PRPP [boundary]

364. Exchange of [ (2R, 3S, 4R, 5R)-5- (2, 4-Dioxo-1, 2, 3, 4-Tetrahydropyrimidin-1-Yl)-3, 4-Dihydroxyoxolan-2-Yl]Methyl {[ (3R, 4S, 5S, 6R)-3, 4, 5-Trihydroxy-6- (Hydroxymethyl)Oxan-2-Yl Phosphonato]Oxy}Phosphonate
   UDP-glucose [extracellular] <-> UDP-glucose [boundary]

365. Exchange of Prostaglandin H2
   prostaglandin H2 [extracellular] <-> prostaglandin H2 [boundary]

366. Exchange of Prostaglandin I2
   prostaglandin I2 [extracellular] <-> prostaglandin I2 [boundary]

367. Exchange of CDP
   CDP [extracellular] <-> CDP [boundary]

368. Exchange of ({[ (2R, 3S, 5R)-3-Hydroxy-5- (5-Methyl-2, 4-Dioxo-1, 2, 3, 4-Tetrahydropyrimidin-1-Yl)Oxolan-2-Yl]Methyl Phosphonato}Oxy)Phosphonate
   dTDP [extracellular] <-> dTDP [boundary]

369. Exchange of L-3-Cyanoalanine
   L-3-cyanoalanine [extracellular] <-> L-3-cyanoalanine [boundary]

370. Exchange of Haptoglobin
   haptoglobin [extracellular] <-> haptoglobin [boundary]

371. Exchange of Chitobiose
   chitobiose [extracellular] <-> chitobiose [boundary]

372. Exchange of Taurolithocholate
   taurolithocholate [extracellular] <-> taurolithocholate [boundary]

373. Exchange of Glycolithocholate
   glycolithocholate [extracellular] <-> glycolithocholate [boundary]

374. Exchange of Tauroursodeoxycholate
   tauroursodeoxycholate [extracellular] <-> tauroursodeoxycholate [boundary]

375. Exchange of Glycoursodeoxycholate
   glycoursodeoxycholate [extracellular] <-> glycoursodeoxycholate [boundary]

376. Chenodeoxycholic acid 3-sulfate exchange
   sulfochenodeoxycholate [extracellular] <-> sulfochenodeoxycholate [boundary]

377. Exchange of Glutathionyl-Leuc4
   glutathionyl-leukotriene C4 [extracellular] <-> glutathionyl-leukotriene C4 [boundary]

378. Exchange of S-Glutathionyl-2-4-Dinitrobenzene
   S-glutathionyl-2-4-dinitrobenzene [extracellular] <-> S-glutathionyl-2-4-dinitrobenzene [boundary]

379. Exchange of S-Glutathionyl-Ethacrynic-Acid
   S-glutathionyl-ethacrynic acid [extracellular] <-> S-glutathionyl-ethacrynic acid [boundary]

380. Exchange of Lithocholate
   lithocholate [extracellular] <-> lithocholate [boundary]

381. Ursodeoxycholic acid exchange
   ursodeoxycholate [extracellular] <-> ursodeoxycholate [boundary]

382. Exchange of Sulfoglycolithocholate
   sulfoglycolithocholate [extracellular] <-> sulfoglycolithocholate [boundary]

383. Exchange of 2-[ (4R)-4-[ (1S, 2S, 5R, 7R, 10R, 11S, 14R, 15R)-2, 15-Dimethyl-5- (Sulfonatooxy)Tetracyclo[8.7.0.0^{2, 7}.0^{11, 15}]Heptadecan-14-Yl]Pentanamido]Ethane-1-Sulfonate
   sulfotaurolithocholate [extracellular] <-> sulfotaurolithocholate [boundary]

384. Exchange of Reverse-Triiodthyronine
   reverse triiodthyronine [extracellular] <-> reverse triiodthyronine [boundary]

385. Exchange of Prostaglandin A1
   prostaglandin A1 [extracellular] <-> prostaglandin A1 [boundary]

386. Exchange of Prostaglandin-A2
   prostaglandin A2 [extracellular] <-> prostaglandin A2 [boundary]

387. Exchange of Prostaglandin-B1
   prostaglandin B1 [extracellular] <-> prostaglandin B1 [boundary]

388. Exchange of Prostaglandin-B2
   prostaglandin B2 [extracellular] <-> prostaglandin B2 [boundary]

389. Exchange of Prostaglandin C1
   prostaglandin C1 [extracellular] <-> prostaglandin C1 [boundary]

390. Exchange of Prostaglandin-C2
   prostaglandin C2 [extracellular] <-> prostaglandin C2 [boundary]

391. Exchange of Prostaglandin-D1
   prostaglandin D1 [extracellular] <-> prostaglandin D1 [boundary]

392. Exchange of Prostaglandin-D3
   prostaglandin D3 [extracellular] <-> prostaglandin D3 [boundary]

393. Exchange of Prostaglandin-E3
   prostaglandin E3 [extracellular] <-> prostaglandin E3 [boundary]

394. Exchange of Prostaglandin-F1Alpha
   prostaglandin F1alpha [extracellular] <-> prostaglandin F1alpha [boundary]

395. Exchange of Prostaglandin-F2Beta
   prostaglandin F2beta [extracellular] <-> prostaglandin F2beta [boundary]

396. Exchange of Prostaglandin-G2
   prostaglandin G2 [extracellular] <-> prostaglandin G2 [boundary]

397. Exchange of Malonyl Coenzyme A
   malonyl-CoA [extracellular] <-> malonyl-CoA [boundary]

398. Exchange of Arachidyl Coenzyme A
   eicosanoyl-CoA [extracellular] <-> eicosanoyl-CoA [boundary]

399. Exchange of Coenzyme A
   CoA [extracellular] <-> CoA [boundary]

400. Exchange of 3-Oxodocosanoyl Coenzyme A
   3-oxodocosanoyl-CoA [extracellular] <-> 3-oxodocosanoyl-CoA [boundary]

401. Exchange of Spermine Monoaldehyde
   spermine monoaldehyde [extracellular] <-> spermine monoaldehyde [boundary]

402. Exchange of Spermidine Monoaldehyde 2
   spermidine monoaldehyde 2 [extracellular] <-> spermidine monoaldehyde 2 [boundary]

403. Exchange of Spermidine Dialdehyde
   spermidine dialdehyde [extracellular] <-> spermidine dialdehyde [boundary]

404. Exchange of Hypothiocyanite
   hypothiocyanite [extracellular] <-> hypothiocyanite [boundary]

405. Exchange of Spermidine Monoaldehyde 1
   spermidine monoaldehyde 1 [extracellular] <-> spermidine monoaldehyde 1 [boundary]

406. Exchange of Maltopentaose
   maltopentaose [extracellular] <-> maltopentaose [boundary]

407. Exchange of Beta-Casomorphin
   beta-casomorphin [extracellular] <-> beta-casomorphin [boundary]

408. Exchange of Beta-Casomorphin (1-6)
   beta-casomorphin (1-6) [extracellular] <-> beta-casomorphin (1-6) [boundary]

409. Exchange of Neocasomorphin
   neocasomorphin [extracellular] <-> neocasomorphin [boundary]

410. Exchange of Neocasomorphin (1-5)
   neocasomorphin (1-5) [extracellular] <-> neocasomorphin (1-5) [boundary]

411. Exchange of Apelin-13
   apelin-13 [extracellular] <-> apelin-13 [boundary]

412. Exchange of Apelin (1-12)
   apelin-(1-12) [extracellular] <-> apelin-(1-12) [boundary]

413. Exchange of Maltoheptaose
   maltoheptaose [extracellular] <-> maltoheptaose [boundary]

414. Exchange of Maltononaose
   maltononaose [extracellular] <-> maltononaose [boundary]

415. Exchange of Cyanosulfurous Acid Anion
   Cyanosulfurous Acid Anion [extracellular] <-> Cyanosulfurous Acid Anion [boundary]

416. Exchange of Cyanate
   Cyanate [extracellular] <-> Cyanate [boundary]

417. Exchange of 2',3'-Cyclic UMP
   2,3-cyclic-UMP [extracellular] <-> 2,3-cyclic-UMP [boundary]

418. Exchange of 3'-UMP
   3-UMP [extracellular] <-> 3-UMP [boundary]

419. Exchange of Kinetensin
   kinetensin [extracellular] <-> kinetensin [boundary]

420. Exchange of Kinetensin 1-7
   kinetensin 1-7 [extracellular] <-> kinetensin 1-7 [boundary]

421. Exchange of Kinetensin 1-8
   kinetensin 1-8 [extracellular] <-> kinetensin 1-8 [boundary]

422. Exchange of Neuromedin N
   neuromedin N [extracellular] <-> neuromedin N [boundary]

423. Exchange of Neuromedin N (1-4)
   neuromedin N(1-4) [extracellular] <-> neuromedin N(1-4) [boundary]

424. Exchange of Kinetensin 1-3
   kinetensin 1-3 [extracellular] <-> kinetensin 1-3 [boundary]

425. Exchange of Kinetensin 4-8
   kinetensin 4-8 [extracellular] <-> kinetensin 4-8 [boundary]

426. Exchange of N-Acetyl-Seryl-Aspartyl-Lysyl-Proline
   N-acetyl-seryl-aspartyl-lysyl-proline [extracellular] <-> N-acetyl-seryl-aspartyl-lysyl-proline [boundary]

427. Exchange of N-Acetyl-Seryl-Aspartate
   N-acetyl-seryl-aspartate [extracellular] <-> N-acetyl-seryl-aspartate [boundary]

428. Exchange of Lysyl-Proline
   lysyl-proline [extracellular] <-> lysyl-proline [boundary]

429. Exchange of Hypochlorous Acid
   hypochlorite [extracellular] <-> hypochlorite [boundary]

430. Exchange of Nitryl Chloride
   nitryl-chloride [extracellular] <-> nitryl-chloride [boundary]

431. Exchange of Gama-Cehc-Glucuronide
   gamma-CEHC-glucuronide [extracellular] <-> gamma-CEHC-glucuronide [boundary]

432. Exchange of Gama-Carboxyethyl-Hydroxychroman
   gamma-carboxyethyl-hydroxychroman [extracellular] <-> gamma-carboxyethyl-hydroxychroman [boundary]

433. Exchange of N-Acylsphingosine
   ceramide pool [extracellular] <-> ceramide pool [boundary]

Subsystem: Exchange/demand reactions